One subsystem of AGORA 1.03 Neisseria flavescens SK114, a genome-scale metabolic model of Neisseria flavescens SK114: 3 reactions and 2 genes.

1. Myo-Inositol 1-Phosphatase, EC 3.1.3.25
   H2O + 1D-myo-inositol 1-phosphate(2-) → myo-inositol + phosphate  (cytosol)
   Genes: g.2606.peg.2039 or g.2606.peg.214

2. Myo-Inositol 3-Phosphatase, EC 3.1.3.25
   H2O + 1D-myo-inositol 3-phosphate(2-) → myo-inositol + phosphate  (cytosol)
   Genes: g.2606.peg.2039 or g.2606.peg.214

3. Myo-Inositol 4-Phosphatase, EC 3.1.3.25
   H2O + 1D-myo-inositol 4-phosphate(2-) → myo-inositol + phosphate  (cytosol)
   Genes: g.2606.peg.2039 or g.2606.peg.214

Subsystem: Inositol phosphate metabolism